output_pathwaytools_HS (PaulineGHG/aucomana): L-lysine biosynthesis I
Organism: an organism or community that the file does not name
9 reactions and 11 genes.

- NADP+ + L-aspartate 4-semialdehyde + phosphate <-> L-aspartyl-4-phosphate + NADPH + H+ in the cytosol. aspartate-semialdehyde dehydrogenase, encoded by EcHS_A3633.
- L-aspartate + ATP -> L-aspartyl-4-phosphate + ADP in the cytosol. aspartokinase/homoserine dehydrogenase I, encoded by (EcHS_A4174) or (EcHS_A4263) or (EcHS_A0003).
- pyruvate + L-aspartate 4-semialdehyde -> (2S,4S)-4-hydroxy-2,3,4,5-tetrahydrodipicolinate + H2O + H+ in the cytosol. dihydrodipicolinate synthase, encoded by EcHS_A2610.
- (2S,4S)-4-hydroxy-2,3,4,5-tetrahydrodipicolinate + NAD(P)H + H+ -> (S)-2,3,4,5-tetrahydrodipicolinate + NAD(P)+ + H2O in the cytosol. dihydrodipicolinate reductase, encoded by EcHS_A0033.
- H2O + succinyl-CoA + (S)-2,3,4,5-tetrahydrodipicolinate -> N-succinyl-2-amino-6-ketopimelate + CoA in the cytosol. 2,3,4,5-tetrahydropyridine-2,6-dicarboxylate N-succinyltransferase, encoded by EcHS_A0168.
- L-glutamate + N-succinyl-2-amino-6-ketopimelate -> 2-oxoglutarate + N-succinyl-L,L-2,6-diaminopimelate in the cytosol. acetylornithine/succinyldiaminopimelate aminotransferase, encoded by EcHS_A3556.
- H2O + N-succinyl-L,L-2,6-diaminopimelate -> L,L-diaminopimelate + succinate in the cytosol. succinyl-diaminopimelate desuccinylase, encoded by EcHS_A2602.
- L,L-diaminopimelate <-> meso-diaminopimelate in the cytosol. diaminopimelate epimerase, encoded by EcHS_A4034.
- meso-diaminopimelate + H+ -> L-lysine + CO2 in the cytosol. diaminopimelate decarboxylase, encoded by EcHS_A2985.